One subsystem of Generated by homology with MetaCyc database (JunGeng/Microbiota-D3), a genome-scale metabolic model of an organism or community that the file does not name: 4 reactions and 3 genes.

- acetyl-CoA + alpha-D-galactosamine-1-phosphate → CoA + N-acetyl-alpha-D-galactosamine 1-phosphate + H+ in the system. galactosamine-1-phosphate N-acetyltransferase, encoded by WP_012739476.1.
- N-acetyl-alpha-D-galactosamine 1-phosphate + H+ + UTP → UDP-N-acetyl-alpha-D-galactosamine + diphosphate in the system. UDP-N-acetylgalactosamine diphosphorylase (EC 2.7.7.83), encoded by WP_012739476.1. Rhea 34363; KEGG R10183.
- D-glucose-6-phosphate ⇌ beta-D-fructofuranose 6-phosphate in the system. phosphohexose isomerase;phosphoglucose isomerase;glucose-6-phosphate isomerase;Glucose-6-phosphate isomerase;glucose 6-phosphate isomerase (EC 5.3.1.9), encoded by WP_012738324.1. Rhea 11819; KEGG R00771.
- beta-D-fructofuranose 6-phosphate + L-glutamine ⇌ D-Glucosamine phosphate + L-glutamate in the system. glutamine:fructose-6-phosphate amidotransferase;D-glucosamine-6-phosphate synthase;glutaminemdashfructose-6-phosphate transaminase;glucosamine:fructose-6-phosphate aminotransferase;L-glutaminemdashD-fructose-6-phosphate aminotransferase;glucosamine-fructose-6-phosphate aminotransferase (EC 2.6.1.16), encoded by WP_041688133.1. Rhea 13237; KEGG R00768.

Genes: WP_041688133.1, WP_012739476.1, WP_012738324.1

Subsystem: UDP-N-acetyl-D-galactosamine biosynthesis III